One subsystem of AGORA2 Sarcina nov ERR2221241, a genome-scale metabolic model of Sarcina nov ERR2221241, version 2.01: 3 reactions and 1 gene.

- 4-Aminobutanal + H2O + NAD+ → 4-Aminobutanoate + 2 H+ + NADH in the cytosol. Aminobutyraldehyde Dehydrogenase (EC 1.2.1.-, 1.2.1.19, 1.2.1.3), encoded by ERR2221241.contigs.RAST.CDS.925.
- 4-Aminobutanal + H2O + NADP+ ⇌ 4-Aminobutanoate + 2 H+ + NADPH in the cytosol. 4-Aminobutyraldehyde:nad[c]+ oxidoreductase (EC 1.2.1.3), encoded by ERR2221241.contigs.RAST.CDS.925.
- beta-Aminopropion aldehyde + H2O + NAD+ → beta-alanine + 2 H+ + NADH in the cytosol. Beta-Aminopropion Aldehyde:NAD+ Oxidoreductase, encoded by ERR2221241.contigs.RAST.CDS.925.

Subsystem: Beta-alanine metabolism